One subsystem of AGORA2 Actinomyces massiliensis 4401292, a genome-scale metabolic model of Actinomyces massiliensis 4401292, version 2.01: 87 reactions and 11 genes.

- proton + Malonyl-[acyl-carrier protein] + Octanoyl-ACP (n-C8:0ACP) -> 3-Oxodecanoyl-[acyl-carrier protein] + acyl carrier protein + Carbon dioxide in the cytosol. 3-oxoacyl-[acyl-carrier-protein] synthase (n-C10:0) (EC 2.3.1.41), encoded by W5W_RS0108835 and unknown gene. MetaNetX MNXR81380.
- 3-Oxodecanoyl-[acyl-carrier protein] + proton + Nicotinamide adenine dinucleotide phosphate - reduced <-> (R)-3-Hydroxydecanoyl-[acyl-carrier protein] + Nicotinamide adenine dinucleotide phosphate in the cytosol. 3-oxoacyl-[acyl-carrier-protein] reductase (n-C10:0) (EC 1.1.1.100), encoded by W5W_RS0110705 or W5W_RS0106400 or W5W_RS0102575 or W5W_RS0101870 or W5W_RS0100055. MetaNetX MNXR68183.
- 10-methyl-undecanoyl-ACP + proton + Malonyl-[acyl-carrier protein] -> 12-methyl-3-oxo-tridecanoyl-ACP + acyl carrier protein + Carbon dioxide in the cytosol. 10-methyl-undecanoyl-ACPmalonyl-[acyl-carrier-protein] C-acyltransferase (decarboxylating) (EC 2.3.1.41), encoded by W5W_RS0108835 and unknown gene. MetaNetX MNXR47572.
- 12-methyl-3-oxo-tridecanoyl-ACP + proton + Nicotinamide adenine dinucleotide phosphate - reduced <-> 12-methyl-3-hydroxy-tridecanoyl-ACP + Nicotinamide adenine dinucleotide phosphate in the cytosol. 12-methyl-3-oxo-tridecanoyl-ACPNADP+ oxidoreductase (EC 1.1.1.100), encoded by W5W_RS0106400 or W5W_RS0110705 or W5W_RS0100055 or W5W_RS0102575 or W5W_RS0101870. MetaNetX MNXR27700.
- Decanoyl-ACP (n-C10:0ACP) + proton + Malonyl-[acyl-carrier protein] -> 3-Oxododecanoyl-[acyl-carrier protein] + acyl carrier protein + Carbon dioxide in the cytosol. 3-oxoacyl-[acyl-carrier-protein] synthase (n-C12:0) (EC 2.3.1.41), encoded by W5W_RS0108835 and unknown gene. MetaNetX MNXR81381.
- 3-Oxododecanoyl-[acyl-carrier protein] + proton + Nicotinamide adenine dinucleotide phosphate - reduced <-> (R)-3-Hydroxydodecanoyl-[acyl-carrier protein] + Nicotinamide adenine dinucleotide phosphate in the cytosol. 3-oxoacyl-[acyl-carrier-protein] reductase (n-C12:0) (EC 1.1.1.100), encoded by W5W_RS0100055 or W5W_RS0101870 or W5W_RS0102575 or W5W_RS0106400 or W5W_RS0110705. MetaNetX MNXR68184.
- 12-methyl-tridecanoyl-ACP + proton + Malonyl-[acyl-carrier protein] -> 14-methyl-3-oxo-pentadecanoyl-ACP + acyl carrier protein + Carbon dioxide in the cytosol. 12-methyl-tridecanoyl-ACPmalonyl-[acyl-carrier-protein] C-acyltransferase (decarboxylating) (EC 2.3.1.41), encoded by unknown gene and W5W_RS0108835. MetaNetX MNXR47573.
- 14-methyl-3-oxo-pentadecanoyl-ACP + proton + Nicotinamide adenine dinucleotide phosphate - reduced <-> 14-methyl-3-hydroxy-pentadecanoyl-ACP + Nicotinamide adenine dinucleotide phosphate in the cytosol. 14-methyl-3-oxo-pentadecanoyl-ACPNADP+ oxidoreductase (EC 1.1.1.100), encoded by W5W_RS0102575 or W5W_RS0101870 or W5W_RS0100055 or W5W_RS0110705 or W5W_RS0106400. MetaNetX MNXR27704.
- Dodecanoyl-ACP (n-C12:0ACP) + proton + Malonyl-[acyl-carrier protein] -> 3-Oxotetradecanoyl-[acyl-carrier protein] + acyl carrier protein + Carbon dioxide in the cytosol. 3-oxoacyl-[acyl-carrier-protein] synthase (n-C14:0) (EC 2.3.1.41), encoded by unknown gene and W5W_RS0108835. MetaNetX MNXR81382.
- 3-Oxotetradecanoyl-[acyl-carrier protein] + proton + Nicotinamide adenine dinucleotide phosphate - reduced <-> (R)-3-Hydroxytetradecanoyl-[acyl-carrier protein] + Nicotinamide adenine dinucleotide phosphate in the cytosol. 3-oxoacyl-[acyl-carrier-protein] reductase (n-C14:0) (EC 1.1.1.100), encoded by W5W_RS0106400 or W5W_RS0110705 or W5W_RS0100055 or W5W_RS0101870 or W5W_RS0102575. MetaNetX MNXR68185.
- proton + Malonyl-[acyl-carrier protein] + Myristoyl-ACP (n-C14:0ACP) -> 3-Oxohexadecanoyl-[acyl-carrier protein] + acyl carrier protein + Carbon dioxide in the cytosol. 3-oxoacyl-[acyl-carrier-protein] synthase (n-C16:0) (EC 2.3.1.41), encoded by unknown gene and W5W_RS0108835. MetaNetX MNXR81383.
- 3-Oxohexadecanoyl-[acyl-carrier protein] + proton + Nicotinamide adenine dinucleotide phosphate - reduced <-> R-3-hydroxypalmitoyl-[acyl-carrier protein] + Nicotinamide adenine dinucleotide phosphate in the cytosol. 3-oxoacyl-[acyl-carrier-protein] reductase (n-C16:0) (EC 1.1.1.100), encoded by W5W_RS0110705 or W5W_RS0106400 or W5W_RS0101870 or W5W_RS0102575 or W5W_RS0100055. MetaNetX MNXR68186.
- proton + Malonyl-[acyl-carrier protein] + Palmitoyl-ACP (n-C16:0ACP) -> 3-Oxooctadecanoyl-[acyl-carrier protein] + acyl carrier protein + Carbon dioxide in the cytosol. 3-oxoacyl-[acyl-carrier-protein] synthase (n-C18:0) (EC 2.3.1.41), encoded by unknown gene and W5W_RS0108835. MetaNetX MNXR79893.
- 3-Oxooctadecanoyl-[acyl-carrier protein] + proton + Nicotinamide adenine dinucleotide phosphate - reduced <-> (R)-3-Hydroxyoctadecanoyl-[acyl-carrier protein] + Nicotinamide adenine dinucleotide phosphate in the cytosol. 3-oxoacyl-[acyl-carrier-protein] reductase (n-C18:0) (EC 1.1.1.100), encoded by W5W_RS0110705 or W5W_RS0106400 or W5W_RS0101870 or W5W_RS0102575 or W5W_RS0100055. MetaNetX MNXR27735.
- 2-methylpropionyl-ACP,isobutyryl-ACP + proton + Malonyl-[acyl-carrier protein] -> 4-methyl-3-oxo-pentanoyl-ACP + acyl carrier protein + Carbon dioxide in the cytosol. 2-methylpropionyl-ACPmalonyl-[acyl-carrier-protein] C-acyltransferase (decarboxylating) (EC 2.3.1.41), encoded by unknown gene and W5W_RS0108835. MetaNetX MNXR47568.
- 4-methyl-3-oxo-pentanoyl-ACP + proton + Nicotinamide adenine dinucleotide phosphate - reduced <-> 4-methyl-3-hydroxy-pentanoyl-ACP + Nicotinamide adenine dinucleotide phosphate in the cytosol. 4-methyl-3-oxo-pentanoyl-ACPNADP+ oxidoreductase (EC 1.1.1.100), encoded by W5W_RS0106400 or W5W_RS0110705 or W5W_RS0100055 or W5W_RS0102575 or W5W_RS0101870. MetaNetX MNXR27684.
- 3-methylbutanoyl-ACP,isovaleryl-ACP + proton + Malonyl-[acyl-carrier protein] -> 5-methyl-3-oxo-hexanoyl-ACP + acyl carrier protein + Carbon dioxide in the cytosol. 3-methylbutanoyl-ACPmalonyl-[acyl-carrier-protein] C-acyltransferase (decarboxylating) (EC 2.3.1.41), encoded by W5W_RS0108835 and unknown gene. MetaNetX MNXR47561.
- 5-methyl-3-oxo-hexanoyl-ACP + proton + Nicotinamide adenine dinucleotide phosphate - reduced <-> 5-methyl-3-hydroxy-hexanoyl-ACP + Nicotinamide adenine dinucleotide phosphate in the cytosol. 5-methyl-3-oxo-hexanoyl-ACPNADP+ oxidoreductase (EC 1.1.1.100), encoded by W5W_RS0101870 or W5W_RS0102575 or W5W_RS0100055 or W5W_RS0110705 or W5W_RS0106400. MetaNetX MNXR27659.
- 5-methyl-3-hydroxy-hexanoyl-ACP -> 5-methyl-trans-hex-2-enoyl-ACP + Water in the cytosol. 5-methyl-3-hydroxy-hexanoyl-ACP hydro-lyase (EC 4.2.1.59), no gene assigned. MetaNetX MNXR27660.
- 5-methyl-trans-hex-2-enoyl-ACP + proton + Nicotinamide adenine dinucleotide phosphate - reduced -> 5-methyl-hexanoyl-ACP + Nicotinamide adenine dinucleotide phosphate in the cytosol. 5mthex2eACP[c][e]:nad[c]P+ oxidoreductase (A-specific) (EC 1.3.1.10), no gene assigned. MetaNetX MNXR27661.
- 5-methyl-hexanoyl-ACP + proton + Malonyl-[acyl-carrier protein] -> 7-methyl-3-oxo-octanoyl-ACP + acyl carrier protein + Carbon dioxide in the cytosol. 5-methyl-hexanoyl-ACPmalonyl-[acyl-carrier-protein] C-acyltransferase (decarboxylating) (EC 2.3.1.41), encoded by W5W_RS0108835 and unknown gene. MetaNetX MNXR47562.
- 7-methyl-3-oxo-octanoyl-ACP + proton + Nicotinamide adenine dinucleotide phosphate - reduced <-> 7-methyl-3-hydroxy-octanoyl-ACP + Nicotinamide adenine dinucleotide phosphate in the cytosol. 7-methyl-3-oxo-octanoyl-ACPNADP+ oxidoreductase (EC 1.1.1.100), encoded by W5W_RS0101870 or W5W_RS0102575 or W5W_RS0100055 or W5W_RS0110705 or W5W_RS0106400. MetaNetX MNXR27663.
- 7-methyl-3-hydroxy-octanoyl-ACP -> 7-methyl-trans-oct-2-enoyl-ACP + Water in the cytosol. 7-methyl-3-hydroxy-octanoyl-ACP hydro-lyase (EC 4.2.1.59), no gene assigned. MetaNetX MNXR27664.
- 7-methyl-trans-oct-2-enoyl-ACP + proton + Nicotinamide adenine dinucleotide phosphate - reduced -> 7-methyl-octanoyl-ACP + Nicotinamide adenine dinucleotide phosphate in the cytosol. 7mtoct2eACP[c][e]:nad[c]P+ oxidoreductase (A-specific) (EC 1.3.1.10), no gene assigned. MetaNetX MNXR27665.
- 7-methyl-octanoyl-ACP + proton + Malonyl-[acyl-carrier protein] -> 9-methyl-3-oxo-decanoyl-ACP + acyl carrier protein + Carbon dioxide in the cytosol. 7-methyl-octanoyl-ACPmalonyl-[acyl-carrier-protein] C-acyltransferase (decarboxylating) (EC 2.3.1.41), encoded by unknown gene and W5W_RS0108835. MetaNetX MNXR47563.
- 9-methyl-3-oxo-decanoyl-ACP + proton + Nicotinamide adenine dinucleotide phosphate - reduced <-> 9-methyl-3-hydroxy-decanoyl-ACP + Nicotinamide adenine dinucleotide phosphate in the cytosol. 9-methyl-3-oxo-decanoyl-ACPNADP+ oxidoreductase (EC 1.1.1.100), encoded by W5W_RS0101870 or W5W_RS0102575 or W5W_RS0100055 or W5W_RS0110705 or W5W_RS0106400. MetaNetX MNXR27667.
- 9-methyl-3-hydroxy-decanoyl-ACP -> 9-methyl-trans-dec-2-enoyl-ACP + Water in the cytosol. 9-methyl-3-hydroxy-decanoyl-ACP hydro-lyase (EC 4.2.1.59), no gene assigned. MetaNetX MNXR27668.
- 9-methyl-trans-dec-2-enoyl-ACP + proton + Nicotinamide adenine dinucleotide - reduced -> 9-methyl-decanoyl-ACP + Nicotinamide adenine dinucleotide in the cytosol. 9-methyl-trans-dec-2-enoyl-ACPNAD+ oxidoreductase (A-specific) (EC 1.3.1.9), no gene assigned. MetaNetX MNXR27715.
- 9-methyl-decanoyl-ACP + proton + Malonyl-[acyl-carrier protein] -> 11-methyl-3-oxo-dodecanoyl-ACP + acyl carrier protein + Carbon dioxide in the cytosol. 9-methyl-decanoyl-ACPmalonyl-[acyl-carrier-protein] C-acyltransferase (decarboxylating) (EC 2.3.1.41), encoded by unknown gene and W5W_RS0108835. MetaNetX MNXR47564.
- 11-methyl-3-oxo-dodecanoyl-ACP + proton + Nicotinamide adenine dinucleotide phosphate - reduced <-> 11-methyl-3-hydroxy-dodecanoyl-ACP + Nicotinamide adenine dinucleotide phosphate in the cytosol. 11-methyl-3-oxo-dodecanoyl-ACPNADP+ oxidoreductase (EC 1.1.1.100), encoded by W5W_RS0110705 or W5W_RS0106400 or W5W_RS0102575 or W5W_RS0101870 or W5W_RS0100055. MetaNetX MNXR27671.
- 11-methyl-3-hydroxy-dodecanoyl-ACP -> 11-methyl-trans-dodec-2-enoyl-ACP + Water in the cytosol. 11-methyl-3-hydroxy-dodecanoyl-ACP hydro-lyase (EC 4.2.1.59), no gene assigned. MetaNetX MNXR27672.
- 11-methyl-trans-dodec-2-enoyl-ACP + proton + Nicotinamide adenine dinucleotide - reduced -> 11-methyl-dodecanoyl-ACP + Nicotinamide adenine dinucleotide in the cytosol. 11-methyl-trans-dodec-2-enoyl-ACPNAD+ oxidoreductase (A-specific) (EC 1.3.1.9), no gene assigned. MetaNetX MNXR27716.
- 11-methyl-dodecanoyl-ACP + proton + Malonyl-[acyl-carrier protein] -> 13-methyl-3-oxo-tetra-decanoyl-ACP + acyl carrier protein + Carbon dioxide in the cytosol. 11-methyl-dodecanoyl-ACPmalonyl-[acyl-carrier-protein] C-acyltransferase (decarboxylating) (EC 2.3.1.41), encoded by W5W_RS0108835 and unknown gene. MetaNetX MNXR47565.
- 13-methyl-3-oxo-tetra-decanoyl-ACP + proton + Nicotinamide adenine dinucleotide phosphate - reduced <-> 13-methyl-3-hydroxy-tetra-decanoyl-ACP + Nicotinamide adenine dinucleotide phosphate in the cytosol. 13-methyl-3-oxo-tetra-decanoyl-ACPNADP+ oxidoreductase (EC 1.1.1.100), encoded by W5W_RS0110705 or W5W_RS0106400 or W5W_RS0101870 or W5W_RS0102575 or W5W_RS0100055. MetaNetX MNXR27675.
- 13-methyl-3-hydroxy-tetra-decanoyl-ACP -> 13-methyl-trans-tetra-dec-2-enoyl-ACP + Water in the cytosol. 13-methyl-3-hydroxy-tetra-decanoyl-ACP hydro-lyase (EC 4.2.1.59), no gene assigned. MetaNetX MNXR27676.
- 13-methyl-trans-tetra-dec-2-enoyl-ACP + proton + Nicotinamide adenine dinucleotide - reduced -> 13-methyl-tetra-decanoyl-ACP + Nicotinamide adenine dinucleotide in the cytosol. 13-methyl-trans-tetra-dec-2-enoyl-ACPNAD+ oxidoreductase (A-specific) (EC 1.3.1.9), no gene assigned. MetaNetX MNXR27717.
- 13-methyl-tetra-decanoyl-ACP + proton + Malonyl-[acyl-carrier protein] -> 15-methyl-3-oxo-hexa-decanoyl-ACP + acyl carrier protein + Carbon dioxide in the cytosol. 13-methyl-tetra-decanoyl-ACPmalonyl-[acyl-carrier-protein] C-acyltransferase (decarboxylating) (EC 2.3.1.41), encoded by unknown gene and W5W_RS0108835. MetaNetX MNXR47566.
- 15-methyl-3-oxo-hexa-decanoyl-ACP + proton + Nicotinamide adenine dinucleotide phosphate - reduced <-> 15-methyl-3-hydroxy-hexa-decanoyl-ACP + Nicotinamide adenine dinucleotide phosphate in the cytosol. 15-methyl-3-oxo-hexa-decanoyl-ACPNADP+ oxidoreductase (EC 1.1.1.100), encoded by W5W_RS0110705 or W5W_RS0106400 or W5W_RS0102575 or W5W_RS0101870 or W5W_RS0100055. MetaNetX MNXR27679.
- 15-methyl-3-hydroxy-hexa-decanoyl-ACP -> 15-methyl-trans-hexa-dec-2-enoyl-ACP + Water in the cytosol. 15-methyl-3-hydroxy-hexa-decanoyl-ACP hydro-lyase (EC 4.2.1.59), no gene assigned. MetaNetX MNXR27680.
- 15-methyl-trans-hexa-dec-2-enoyl-ACP + proton + Nicotinamide adenine dinucleotide phosphate - reduced -> 15-methyl-hexa-decanoyl-ACP + Nicotinamide adenine dinucleotide phosphate in the cytosol. 15mtpalm2eACP[c][e]:nad[c]P+ oxidoreductase (A-specific) (EC 1.3.1.10), no gene assigned. MetaNetX MNXR27681.
- 2-methylbutanoyl-ACP,2-methylbutyryl-ACP + proton + Malonyl-[acyl-carrier protein] -> 4-methyl-3-oxo-hexanoyl-ACP + acyl carrier protein + Carbon dioxide in the cytosol. 4-methyl-3-oxo-hexanoyl-ACPmalonyl-[acyl-carrier-protein] C-acyltransferase (decarboxylating) (EC 2.3.1.41), encoded by unknown gene and W5W_RS0108835. MetaNetX MNXR47554.
- 4-methyl-3-oxo-hexanoyl-ACP + proton + Nicotinamide adenine dinucleotide phosphate - reduced <-> 4-methyl-3-hydroxy-hexanoyl-ACP + Nicotinamide adenine dinucleotide phosphate in the cytosol. 4-methyl-3-oxo-hexanoyl-ACPNADP+ oxidoreductase (EC 1.1.1.100), encoded by W5W_RS0100055 or W5W_RS0101870 or W5W_RS0102575 or W5W_RS0106400 or W5W_RS0110705. MetaNetX MNXR27634.
- 4-methyl-3-hydroxy-hexanoyl-ACP -> 4-methyl-trans-hex-2-enoyl-ACP + Water in the cytosol. 4-methyl-3-hydroxy-hexanoyl-ACP hydro-lyase (EC 4.2.1.59), no gene assigned. MetaNetX MNXR27635.
- 4-methyl-trans-hex-2-enoyl-ACP + proton + Nicotinamide adenine dinucleotide phosphate - reduced -> 4-methyl-hexanoyl-ACP + Nicotinamide adenine dinucleotide phosphate in the cytosol. 4mthex2eACP[c][e]:nad[c]P+ oxidoreductase (A-specific) (EC 1.3.1.10), no gene assigned. MetaNetX MNXR27636.
- 4-methyl-hexanoyl-ACP + proton + Malonyl-[acyl-carrier protein] -> 6-methyl-3-oxo-octanoyl-ACP + acyl carrier protein + Carbon dioxide in the cytosol. 4-methyl-hexanoyl-ACPmalonyl-[acyl-carrier-protein] C-acyltransferase (decarboxylating) (EC 2.3.1.41), encoded by W5W_RS0108835 and unknown gene. MetaNetX MNXR47555.
- 6-methyl-3-oxo-octanoyl-ACP + proton + Nicotinamide adenine dinucleotide phosphate - reduced <-> 6-methyl-3-hydroxy-octanoyl-ACP + Nicotinamide adenine dinucleotide phosphate in the cytosol. 6-methyl-3-oxo-octanoyl-ACPNADP+ oxidoreductase (EC 1.1.1.100), encoded by W5W_RS0110705 or W5W_RS0106400 or W5W_RS0101870 or W5W_RS0102575 or W5W_RS0100055. MetaNetX MNXR27638.
- 6-methyl-3-hydroxy-octanoyl-ACP -> 6-methyl-trans-oct-2-enoyl-ACP + Water in the cytosol. 6-methyl-3-hydroxy-octanoyl-ACP hydro-lyase (EC 4.2.1.59), no gene assigned. MetaNetX MNXR27639.
- 6-methyl-trans-oct-2-enoyl-ACP + proton + Nicotinamide adenine dinucleotide - reduced -> 6-methyl-octanoyl-ACP + Nicotinamide adenine dinucleotide in the cytosol. 6-methyl-trans-oct-2-enoyl-ACPNAD+ oxidoreductase (A-specific) (EC 1.3.1.9), no gene assigned. MetaNetX MNXR27708.
- 6-methyl-octanoyl-ACP + proton + Malonyl-[acyl-carrier protein] -> 8-methyl-3-oxo-decanoyl-ACP + acyl carrier protein + Carbon dioxide in the cytosol. 6-methyl-octanoyl-ACPmalonyl-[acyl-carrier-protein] C-acyltransferase (decarboxylating) (EC 2.3.1.41), encoded by W5W_RS0108835 and unknown gene. MetaNetX MNXR47556.
- 8-methyl-3-oxo-decanoyl-ACP + proton + Nicotinamide adenine dinucleotide phosphate - reduced <-> 8-methyl-3-hydroxy-decanoyl-ACP + Nicotinamide adenine dinucleotide phosphate in the cytosol. 8-methyl-3-oxo-decanoyl-ACPNADP+ oxidoreductase (EC 1.1.1.100), encoded by W5W_RS0100055 or W5W_RS0101870 or W5W_RS0102575 or W5W_RS0106400 or W5W_RS0110705. MetaNetX MNXR27642.
- 8-methyl-3-hydroxy-decanoyl-ACP -> 8-methyl-trans-dec-2-enoyl-ACP + Water in the cytosol. 8-methyl-3-hydroxy-decanoyl-ACP hydro-lyase (EC 4.2.1.59), no gene assigned. MetaNetX MNXR27643.
- 8-methyl-trans-dec-2-enoyl-ACP + proton + Nicotinamide adenine dinucleotide - reduced -> 8-methyl-decanoyl-ACP + Nicotinamide adenine dinucleotide in the cytosol. 8-methyl-trans-dec-2-enoyl-ACPNAD+ oxidoreductase (A-specific) (EC 1.3.1.9), no gene assigned. MetaNetX MNXR27709.
- 8-methyl-decanoyl-ACP + proton + Malonyl-[acyl-carrier protein] -> 10-methyl-3-oxo-dodecanoyl-ACP + acyl carrier protein + Carbon dioxide in the cytosol. 8-methyl-decanoyl-ACPmalonyl-[acyl-carrier-protein] C-acyltransferase (decarboxylating) (EC 2.3.1.41), encoded by W5W_RS0108835 and unknown gene. MetaNetX MNXR47557.
- 10-methyl-3-oxo-dodecanoyl-ACP + proton + Nicotinamide adenine dinucleotide phosphate - reduced <-> 10-methyl-3-hydroxy-dodecanoyl-ACP + Nicotinamide adenine dinucleotide phosphate in the cytosol. 10-methyl-3-oxo-dodecanoyl-ACPNADP+ oxidoreductase (EC 1.1.1.100), encoded by W5W_RS0110705 or W5W_RS0106400 or W5W_RS0101870 or W5W_RS0102575 or W5W_RS0100055. MetaNetX MNXR27646.
- 10-methyl-3-hydroxy-dodecanoyl-ACP -> 10-methyl-trans-dodec-2-enoyl-ACP + Water in the cytosol. 10-methyl-3-hydroxy-dodecanoyl-ACP hydro-lyase (EC 4.2.1.59), no gene assigned. MetaNetX MNXR27647.
- 10-methyl-trans-dodec-2-enoyl-ACP + proton + Nicotinamide adenine dinucleotide phosphate - reduced -> 10-methyl-dodecanoyl-ACP + Nicotinamide adenine dinucleotide phosphate in the cytosol. 10mtddec2eACP[c][e]:nad[c]P+ oxidoreductase (A-specific) (EC 1.3.1.10), no gene assigned. MetaNetX MNXR27648.
- 10-methyl-dodecanoyl-ACP + proton + Malonyl-[acyl-carrier protein] -> 12-methyl-3-oxo-tetra-decanoyl-ACP + acyl carrier protein + Carbon dioxide in the cytosol. 10-methyl-dodecanoyl-ACPmalonyl-[acyl-carrier-protein] C-acyltransferase (decarboxylating) (EC 2.3.1.41), encoded by unknown gene and W5W_RS0108835. MetaNetX MNXR47558.
- 12-methyl-3-oxo-tetra-decanoyl-ACP + proton + Nicotinamide adenine dinucleotide phosphate - reduced <-> 12-methyl-3-hydroxy-tetra-decanoyl-ACP + Nicotinamide adenine dinucleotide phosphate in the cytosol. 12-methyl-3-oxo-tetra-decanoyl-ACPNADP+ oxidoreductase (EC 1.1.1.100), encoded by W5W_RS0101870 or W5W_RS0102575 or W5W_RS0100055 or W5W_RS0110705 or W5W_RS0106400. MetaNetX MNXR27650.
- 12-methyl-3-hydroxy-tetra-decanoyl-ACP -> 12-methyl-trans-tetra-dec-2-enoyl-ACP + Water in the cytosol. 12-methyl-3-hydroxy-tetra-decanoyl-ACP hydro-lyase (EC 4.2.1.59), no gene assigned. MetaNetX MNXR27651.
- 12-methyl-trans-tetra-dec-2-enoyl-ACP + proton + Nicotinamide adenine dinucleotide - reduced -> 12-methyl-tetra-decanoyl-ACP + Nicotinamide adenine dinucleotide in the cytosol. 12-methyl-trans-tetra-dec-2-enoyl-ACPNAD+ oxidoreductase (A-specific) (EC 1.3.1.9), no gene assigned. MetaNetX MNXR27711.
- 12-methyl-tetra-decanoyl-ACP + proton + Malonyl-[acyl-carrier protein] -> 14-methyl-3-oxo-hexa-decanoyl-ACP + acyl carrier protein + Carbon dioxide in the cytosol. 12-methyl-tetra-decanoyl-ACPmalonyl-[acyl-carrier-protein] C-acyltransferase (decarboxylating) (EC 2.3.1.41), encoded by W5W_RS0108835 and unknown gene. MetaNetX MNXR47559.
- 14-methyl-3-oxo-hexa-decanoyl-ACP + proton + Nicotinamide adenine dinucleotide phosphate - reduced <-> 14-methyl-3-hydroxy-hexa-decanoyl-ACP + Nicotinamide adenine dinucleotide phosphate in the cytosol. 14-methyl-3-oxo-hexa-decanoyl-ACPNADP+ oxidoreductase (EC 1.1.1.100), encoded by W5W_RS0110705 or W5W_RS0106400 or W5W_RS0102575 or W5W_RS0101870 or W5W_RS0100055. MetaNetX MNXR27654.
- 14-methyl-3-hydroxy-hexa-decanoyl-ACP -> 14-methyl-trans-hexa-dec-2-enoyl-ACP + Water in the cytosol. 14-methyl-3-hydroxy-hexa-decanoyl-ACP hydro-lyase (EC 4.2.1.59), no gene assigned. MetaNetX MNXR27655.
- 14-methyl-trans-hexa-dec-2-enoyl-ACP + proton + Nicotinamide adenine dinucleotide phosphate - reduced -> 14-methyl-hexa-decanoyl-ACP + Nicotinamide adenine dinucleotide phosphate in the cytosol. 14mtpalm2eACP[c][e]:nad[c]P+ oxidoreductase (A-specific) (EC 1.3.1.10), no gene assigned. MetaNetX MNXR27656.
- 4-methyl-pentanoyl-ACP + proton + Malonyl-[acyl-carrier protein] -> 6-methyl-3-oxo-heptanoyl-ACP + acyl carrier protein + Carbon dioxide in the cytosol. 4-methyl-pentanoyl-ACPmalonyl-[acyl-carrier-protein] C-acyltransferase (decarboxylating) (EC 2.3.1.41), encoded by W5W_RS0108835 and unknown gene. MetaNetX MNXR47569.
- 6-methyl-3-oxo-heptanoyl-ACP + proton + Nicotinamide adenine dinucleotide phosphate - reduced <-> 6-methyl-3-hydroxy-heptanoyl-ACP + Nicotinamide adenine dinucleotide phosphate in the cytosol. 6-methyl-3-oxo-heptanoyl-ACPNADP+ oxidoreductase (EC 1.1.1.100), encoded by W5W_RS0106400 or W5W_RS0110705 or W5W_RS0100055 or W5W_RS0102575 or W5W_RS0101870. MetaNetX MNXR27688.
- Butyryl-ACP (n-C4:0ACP) + proton + Malonyl-[acyl-carrier protein] -> 3-Oxohexanoyl-[acyl-carrier protein] + acyl carrier protein + Carbon dioxide in the cytosol. 3-oxoacyl-[acyl-carrier-protein] synthase (n-C6:0) (EC 2.3.1.41), encoded by unknown gene and W5W_RS0108835. MetaNetX MNXR81385.
- 3-Oxohexanoyl-[acyl-carrier protein] + proton + Nicotinamide adenine dinucleotide phosphate - reduced <-> (R)-3-Hydroxyhexanoyl-[acyl-carrier protein] + Nicotinamide adenine dinucleotide phosphate in the cytosol. 3-oxoacyl-[acyl-carrier-protein] reductase (n-C6:0) (EC 1.1.1.100), encoded by W5W_RS0100055 or W5W_RS0102575 or W5W_RS0101870 or W5W_RS0106400 or W5W_RS0110705. MetaNetX MNXR68190.
- 6-methyl-heptanoyl-ACP + proton + Malonyl-[acyl-carrier protein] -> 8-methyl-3-oxo-nonanoyl-ACP + acyl carrier protein + Carbon dioxide in the cytosol. 6-methyl-heptanoyl-ACPmalonyl-[acyl-carrier-protein] C-acyltransferase (decarboxylating) (EC 2.3.1.41), encoded by unknown gene and W5W_RS0108835. MetaNetX MNXR47570.
- 8-methyl-3-oxo-nonanoyl-ACP + proton + Nicotinamide adenine dinucleotide phosphate - reduced <-> 8-methyl-3-hydroxy-nonanoyl-ACP + Nicotinamide adenine dinucleotide phosphate in the cytosol. 8-methyl-3-oxo-nonanoyl-ACPNADP+ oxidoreductase (EC 1.1.1.100), encoded by W5W_RS0110705 or W5W_RS0106400 or W5W_RS0101870 or W5W_RS0102575 or W5W_RS0100055. MetaNetX MNXR27692.
- proton + Hexanoyl-ACP (n-C6:0ACP) + Malonyl-[acyl-carrier protein] -> 3-Oxooctanoyl-[acyl-carrier protein] + acyl carrier protein + Carbon dioxide in the cytosol. 3-oxoacyl-[acyl-carrier-protein] synthase (n-C8:0) (EC 2.3.1.41), encoded by unknown gene and W5W_RS0108835. MetaNetX MNXR81386.
- 3-Oxooctanoyl-[acyl-carrier protein] + proton + Nicotinamide adenine dinucleotide phosphate - reduced <-> (R)-3-Hydroxyoctanoyl-[acyl-carrier protein] + Nicotinamide adenine dinucleotide phosphate in the cytosol. 3-oxoacyl-[acyl-carrier-protein] reductase (n-C8:0) (EC 1.1.1.100), encoded by W5W_RS0106400 or W5W_RS0110705 or W5W_RS0100055 or W5W_RS0102575 or W5W_RS0101870. MetaNetX MNXR68191.
- 8-methyl-nonanoyl-ACP + proton + Malonyl-[acyl-carrier protein] -> 10-methyl-3-oxo-undecanoyl-ACP + acyl carrier protein + Carbon dioxide in the cytosol. 8-methyl-nonanoyl-ACPmalonyl-[acyl-carrier-protein] C-acyltransferase (decarboxylating) (EC 2.3.1.41), encoded by unknown gene and W5W_RS0108835. MetaNetX MNXR47571.
- 10-methyl-3-oxo-undecanoyl-ACP + proton + Nicotinamide adenine dinucleotide phosphate - reduced <-> 10-methyl-3-hydroxy-undecanoyl-ACP + Nicotinamide adenine dinucleotide phosphate in the cytosol. 10-methyl-3-oxo-undecanoyl-ACPNADP+ oxidoreductase (EC 1.1.1.100), encoded by W5W_RS0100055 or W5W_RS0101870 or W5W_RS0102575 or W5W_RS0106400 or W5W_RS0110705. MetaNetX MNXR27696.
- ATP + Coenzyme A + tetradecanoate (n-C14:0) -> AMP + Diphosphate + Tetradecanoyl-CoA (n-C14:0CoA) in the cytosol. Fatty-Acid- Coenzyme A Ligase (Tetradecanoate) (EC 6.2.1.3), encoded by W5W_RS0107920 or W5W_RS0107275 or W5W_RS0107270 or W5W_RS0107280 or W5W_RS0107925.
- ATP + Coenzyme A + Hexadecanoate (n-C16:0) -> AMP + Palmitoyl-CoA (n-C16:0CoA) + Diphosphate in the cytosol. C160 Fatty Acid Activation (EC 6.2.1.3), encoded by W5W_RS0107920 or W5W_RS0107270 or W5W_RS0107275 or W5W_RS0107925 or W5W_RS0107280.
- ATP + Coenzyme A + Hexadecenoate (n-C16:1) <-> AMP + Hexadecenoyl-CoA (n-C16:1CoA) + Diphosphate in the cytosol. Fatty-Acid- Coenzyme A Ligase (Hexadecenoate), encoded by W5W_RS0107925 or W5W_RS0107280 or W5W_RS0107920 or W5W_RS0107275 or W5W_RS0107270. MetaNetX MNXR99156.
- ATP + Coenzyme A + octadecanoate (n-C18:0) -> AMP + Diphosphate + Stearoyl-CoA (n-C18:0CoA) in the cytosol. C180 Fatty Acid Activation (EC 6.2.1.3), encoded by W5W_RS0107270 or W5W_RS0107275 or W5W_RS0107920 or W5W_RS0107280 or W5W_RS0107925.
- ATP + Coenzyme A + octadecenoate (n-C18:1) -> AMP + Octadecenoyl-CoA (n-C18:1CoA) + Diphosphate in the cytosol. C181 Fatty Acid Activation (EC 6.2.1.3), encoded by W5W_RS0107280 or W5W_RS0107925 or W5W_RS0107920 or W5W_RS0107275 or W5W_RS0107270.
- ATP + Coenzyme A + Fatty acid (Anteiso-C15:0) <-> fa4coa,Anteiso-C15:0 CoA Anteisopentadecanoyl-CoA + AMP + Diphosphate in the cytosol. fatty-acid--CoA ligase (ANTEISO15) (EC 6.2.1.3), encoded by W5W_RS0107275 or W5W_RS0107270 or W5W_RS0107920 or W5W_RS0107925 or W5W_RS0107280. MetaNetX MNXR27602.
- ATP + Coenzyme A + Fatty acid (Anteiso-C17:0) <-> fa12coa,Anteiso-C17:0 CoA Anteisoheptadecanoyl-CoA + AMP + Diphosphate in the cytosol. fatty-acid--CoA ligase (ANTEISO17) (EC 6.2.1.3), encoded by W5W_RS0107280 or W5W_RS0107925 or W5W_RS0107920 or W5W_RS0107270 or W5W_RS0107275. MetaNetX MNXR27605.
- ATP + Coenzyme A + Fatty acid (Iso-C14:0) <-> AMP + fa1coa,Iso-C14:0 CoA Isotetradecanoyl-CoA + Diphosphate in the cytosol. fatty-acid--CoA ligase (ISO14) (EC 6.2.1.3), encoded by W5W_RS0107925 or W5W_RS0107280 or W5W_RS0107270 or W5W_RS0107275 or W5W_RS0107920. MetaNetX MNXR27601.
- ATP + Coenzyme A + Fatty acid (Iso-C15:0) <-> AMP + fa3coa,Iso-C15:0 CoA Isopentadecanoyl-CoA + Diphosphate in the cytosol. fatty-acid--CoA ligase (ISO15) (EC 6.2.1.3), encoded by W5W_RS0107270 or W5W_RS0107275 or W5W_RS0107920 or W5W_RS0107280 or W5W_RS0107925. MetaNetX MNXR27603.
- ATP + Coenzyme A + Fatty acid (iso-C16:0) <-> AMP + fa6coa,Iso-C16:0 CoA Isohexadecanoyl-CoA + Diphosphate in the cytosol. fatty-acid--CoA ligase (ISO16) (EC 6.2.1.3), encoded by W5W_RS0107925 or W5W_RS0107280 or W5W_RS0107920 or W5W_RS0107270 or W5W_RS0107275. MetaNetX MNXR27604.
- ATP + Coenzyme A + Fatty acid (Iso-C17:0) <-> AMP + fa11coa, Iso-C17:0 CoA Isoheptadecanoyl-CoA + Diphosphate in the cytosol. fatty-acid--CoA ligase (ISO17) (EC 6.2.1.3), encoded by W5W_RS0107925 or W5W_RS0107280 or W5W_RS0107920 or W5W_RS0107270 or W5W_RS0107275. MetaNetX MNXR27606.
- Acetyl-ACP + proton + Malonyl-[acyl-carrier protein] -> acyl carrier protein + Acetoacetyl-ACP + Carbon dioxide in the cytosol. beta-ketoacyl-ACP synthase (EC 2.3.1.41), encoded by unknown gene and W5W_RS0108835. MetaNetX MNXR83172.
- Acetoacetyl-ACP + proton + Nicotinamide adenine dinucleotide phosphate - reduced <-> (3R)-3-Hydroxyacyl-[acyl-carrier protein] + Nicotinamide adenine dinucleotide phosphate in the cytosol. 3-oxoacyl-[acyl-carrier-protein] reductase (n-C4:0) (EC 1.1.1.100), encoded by W5W_RS0106400 or W5W_RS0110705 or W5W_RS0100055 or W5W_RS0101870 or W5W_RS0102575. MetaNetX MNXR74285.

Genes: W5W_RS0110705, W5W_RS0106400, W5W_RS0102575, W5W_RS0101870, W5W_RS0100055, W5W_RS0108835, W5W_RS0107920, W5W_RS0107275, W5W_RS0107270, W5W_RS0107280, W5W_RS0107925

Subsystem: Fatty acid synthesis